12842 (SBRG/Pseudomonas_putida_GEMs): Tyrosine metabolism
Organism: an organism or community that the file does not name
5 reactions and 5 genes.
The model file names no subsystems; reactions are grouped by the subsystem or pathway that their identifiers have in BiGG, VMH, KEGG or MetaCyc, so a group may be only a fragment of its pathway.

1. 4 Hydroxyphenylpyruvateoxygen oxidoreductase (34HPPOR), EC 1.13.11.27
   3-(4-Hydroxyphenyl)pyruvate + O2 -> CO2 + Homogentisate  (cytosol)
   Genes: PP_3433

2. Homogentisateoxygen 1 2 oxidoreductase decyclizing (HGNTOR), EC 1.13.11.5
   Homogentisate + O2 -> 4 Maleylacetoacetate + H+  (cytosol)
   Genes: PP_4621

3. maleylacetoacetate isomerase (MACACI), EC 5.2.1.2
   4 Maleylacetoacetate -> 4 Fumarylacetoacetate  (cytosol)
   Genes: PP_4619

4. fumarylacetoacetase (FUMAC), EC 3.7.1.2
   4 Fumarylacetoacetate + H2O -> Acetoacetate + Fumarate + H+  (cytosol)
   Genes: PP_4620

5. 3 Hydroxy L tyrosine carboxy lyase (3HLYTCL), EC 4.1.1.28
   3,4-Dihydroxy-L-phenylalanine + H+ -> CO2 + Dopamine  (cytosol)
   Genes: PP_2552